AGORA 1.03 Proteus mirabilis ATCC 29906: Biotin metabolism
Organism: Proteus mirabilis ATCC 29906
16 reactions and 12 genes.

reaction | equation | compartment | EC | gene rule | PMID
AOXSr: 8-amino-7-oxononanoate synthase | L-alanine + proton + Pimeloyl-CoA <-> 8-Amino-7-oxononanoate + carbon dioxide + Coenzyme A | cytosol | 2.3.1.47 | g.2021.peg.349 | -
AMAOTr: adenosylmethionine-8-amino-7-oxononanoate transaminase | 8-Amino-7-oxononanoate + S-Adenosyl-L-methionine <-> S-Adenosyl-4-methylthio-2-oxobutanoate + 7,8-Diaminononanoate | cytosol | 2.6.1.62 | 525369.4.peg.1374 | -
DBTS: dethiobiotin synthase | ATP + carbon dioxide + 7,8-Diaminononanoate -> ADP + Dethiobiotin + 3 proton + hydrogenphosphate | cytosol | 6.3.3.3 | 525369.4.peg.1378 or 525369.4.peg.167 | -
BTS4: Biotin synthase | S-Adenosyl-L-methionine + Dethiobiotin + Sulfur -> Biotin + 5-Deoxyadenosine + proton + L-methionine | cytosol | 2.8.1.6 | 525369.4.peg.1375 | -
AOXSr2: 8-amino-7-oxononanoate synthase (pimeloyl-ACP) | L-alanine + proton + Pimeloyl-ACP <-> 8-Amino-7-oxononanoate + acyl carrier protein + carbon dioxide | cytosol | 2.3.1.47 | 525369.4.peg.1376 | -
BTNCLi: biotin-carboxyl-carrier-protein:carbon-dioxide ligase (ADP-forming) | Holocarboxylase (biotin covalent bound to Lys residue of apoC) + ATP + Bicarbonate -> ADP + Carboxybiotin-carboxyl-carrier protein + proton + hydrogenphosphate | cytosol | - | (g.2021.peg.1373) and (g.2021.peg.2988) and (g.2021.peg.1439) | -
BTND1: Biotinidase (Biotin) | Biocytin + Water -> Biotin + L-lysinium(1+) | cytosol | 3.5.1.12 | g.2021.peg.2215 | -
MALCOACD: Malonyl-CoA condensation catalyzed by FabH | proton + Malonyl-[acyl-carrier protein] + Malonyl-CoA methyl ester -> 3-ketoglutaryl-ACP methyl ester + carbon dioxide + Coenzyme A | cytosol | - | 525369.4.peg.1377 | -
3OAACPR1: 3-ketoacyl-ACP-reductase (FabG) | 3-ketoglutaryl-ACP methyl ester + proton + Nicotinamide adenine dinucleotide phosphate - reduced -> 3-hydroxyglutaryl-ACP methyl ester + Nicotinamide adenine dinucleotide phosphate | cytosol | - | 525369.4.peg.1377 | -
3HACPR1: 3-hydroxyacyl-ACP-dehydratase (FabZ) | 3-hydroxyglutaryl-ACP methyl ester -> Enoylglutaryl-ACP methyl ester + Water | cytosol | - | 525369.4.peg.1377 | -
EACPR1: Enoyl-ACP-reductase (FabI) | Enoylglutaryl-ACP methyl ester + proton + Nicotinamide adenine dinucleotide phosphate - reduced -> Glutaryl-ACP methyl ester + Nicotinamide adenine dinucleotide phosphate | cytosol | - | 525369.4.peg.1377 | -
GACPCD: Glutaryl-ACP condensation catalyzed by FabB or FabF | Glutaryl-ACP methyl ester + proton + Malonyl-[acyl-carrier protein] -> 3-ketopimeloyl-ACP methyl ester + acyl carrier protein + carbon dioxide | cytosol | - | 525369.4.peg.1377 | -
3OAACPR2: 3-ketoacyl-ACP-reductase (FabG) | 3-ketopimeloyl-ACP methyl ester + proton + Nicotinamide adenine dinucleotide phosphate - reduced -> 3-hydroxypimeloyl-ACP methyl ester + Nicotinamide adenine dinucleotide phosphate | cytosol | - | 525369.4.peg.1377 | -
3HACPR2: 3-hydroxyacyl-ACP-dehydratase (FabZ) | 3-hydroxypimeloyl-ACP methyl ester -> Enoylpimeloyl-ACP methyl ester + Water | cytosol | - | 525369.4.peg.1377 | -
EACPR2: Enoyl-ACP-reductase (FabI) | Enoylpimeloyl-ACP methyl ester + proton + Nicotinamide adenine dinucleotide phosphate - reduced -> Nicotinamide adenine dinucleotide phosphate + Pimeloyl-ACP methyl ester | cytosol | - | 525369.4.peg.1377 | -
PMACPME: Cleavage of ester from pimeloyl-ACP methyl ester (BioH) | Water + Pimeloyl-ACP methyl ester -> proton + methanol + Pimeloyl-ACP | cytosol | - | 525369.4.peg.3258 | -